Phenylalanine Metabolism in an organism or community that the file does not name
Subsystem of MD2 (SystemsBioinformatics/pub-data), a genome-scale metabolic model of an organism or community that the file does not name. It holds 3 reactions and 4 genes.

1. 1,2-Dihydroxy-1,2-dihydrophenylacetyl-CoA Hydratase/Isomerase/Ketothiolase complex
   1,2-Dihydroxy-1,2-dihydrophenylacetyl-CoA + CoA + 2 H2O → (3S)-3-Hydroxyadipyl-CoA + Acetyl-CoA + Hydrogen + H+  (cytosol)
   Genes: BP2759

2. 3-hydroxyadipyl-CoA dehydrogenase
   (3S)-3-Hydroxyadipyl-CoA → Hydrogen + 3-Oxoadipyl-CoA  (cytosol)
   Genes: BP3277

3. Phenylacetyl-CoA oxygenase/reductase
   Hydrogen + O2 + Phenylacetyl-CoA → 1,2-Dihydroxy-1,2-dihydrophenylacetyl-CoA  (cytosol)
   Genes: BP2681 and BP2683

Genes: BP2759, BP3277, BP2681, BP2683